flh2_transposed_filled_constrained (YahyaFarooqi/AntiGEM): Glycolysis / Gluconeogenesis
Organism: Bacillus subtilis subsp. subtilis str. 168
10 reactions and 14 genes.
The model file names no subsystems; reactions are grouped by the subsystem or pathway that their identifiers have in BiGG, VMH, KEGG or MetaCyc, so a group may be only a fragment of its pathway.

1. Enolase, EC 4.2.1.11
   D-Glycerate 2-phosphate <=> H2O + Phosphoenolpyruvate  (cytosol)
   Genes: eno [BSU33900]
   Rhea 10166, 10165; KEGG R00658; MetaNetX MNXR97932

2. Pyruvate kinase, EC 2.7.1.40
   ADP + H+ + Phosphoenolpyruvate => ATP + Pyruvate  (cytosol)
   Genes: pyk [BSU29180]
   Rhea 18160, 18159; KEGG R00200; MetaNetX MNXR103371

3. Pyruvate dehydrogenase, EC 1.8.1.4, 1.2.1.51, 1.2.4.1, 2.3.1.12
   CoA + NAD+ + Pyruvate => Acetyl-CoA + CO2 + NADH  (cytosol)
   Genes: pdhA [BSU14580] and pdhB [BSU14590] and pdhC [BSU14600] and pdhD [BSU14610]
   Rhea 28043, 28045; KEGG R00209; MetaNetX MNXR102425

4. Glucose-6-phosphate isomerase, EC 5.3.1.9
   D-Glucose 6-phosphate <=> D-Fructose 6-phosphate  (cytosol)
   Genes: pgi [BSU31350]
   MetaNetX MNXR102535

5. Phosphofructokinase, EC 2.7.1.11
   ATP + D-Fructose 6-phosphate => ADP + D-Fructose 1,6-bisphosphate + H+  (cytosol)
   Genes: pfkA [BSU29190]
   Rhea 16111, 16109; MetaNetX MNXR102507

6. Fructose-bisphosphate aldolase, EC 4.1.2.13
   D-Fructose 1,6-bisphosphate <=> Dihydroxyacetone phosphate + Glyceraldehyde 3-phosphate  (cytosol)
   Genes: iolJ [BSU39670] or fbaA [BSU37120]
   Rhea 14729, 14732; KEGG R01068; MetaNetX MNXR99459

7. Triose-phosphate isomerase, EC 5.3.1.1
   Dihydroxyacetone phosphate <=> Glyceraldehyde 3-phosphate  (cytosol)
   Genes: tpiA [BSU33920]
   Rhea 18587, 18588; KEGG R01015; MetaNetX MNXR104918

8. Glyceraldehyde-3-phosphate dehydrogenase, EC 1.2.1.12, 1.2.1.59
   Glyceraldehyde 3-phosphate + NAD+ + Phosphate => 3-Phospho-D-glyceroyl phosphate + H+ + NADH  (cytosol)
   Genes: gapA [BSU33940]
   Rhea 10303, 10300; KEGG R01061; MetaNetX MNXR100040

9. Phosphoglycerate kinase, EC 2.7.2.3
   3-Phospho-D-glycerate + ATP <=> 3-Phospho-D-glyceroyl phosphate + ADP  (cytosol)
   Genes: pgk [BSU33930]
   Rhea 14801, 14804; KEGG R01512; MetaNetX MNXR102538

10. Phosphoglycerate mutase, EC 5.4.2.1, 5.4.2.11, 5.4.2.12
   D-Glycerate 2-phosphate <=> 3-Phospho-D-glycerate  (cytosol)
   Genes: pgm [BSU33910]
   Rhea 15902, 15903; KEGG R01518; MetaNetX MNXR102547

Genes: iolJ, fbaA, gapA, eno, pgi, pyk, tpiA, pdhA, pdhB, pdhC, pdhD, pfkA, pgk, pgm